AUG15_reduced_model_CF_ZeLa_P6_Bio146 (LewisLabUCSD/iCHO3K): UBIQUINONE AND OTHER TERPENOID-QUINONE SYNTHESIS
Organism: an organism or community that the file does not name
20 reactions and 7 genes.

1. Sulfide:quinone oxidoreductase, mitochondrial
   2 H+ + ubiquinone-10 + reduced glutathione + hydrosulfide -> ubiquinol-10 + s-sulfanylglutathione  (mitochondrion)
   Genes: Sqor

2. Sulfide:quinone oxidoreductase, mitochondrial
   ubiquinone-10 + hydrosulfide + hydrogen cyanide -> ubiquinol-10 + thiocyanate  (mitochondrion)
   Genes: Sqor

3. 3,4 Hydroxyphenyl lactate formation, EC 1.1.1.222, 1.1.1.237
   H+ + NADH + 3-(4-hydroxyphenyl)pyruvate -> NAD+ + 3 4 hydroxyphenyl lactate c9h9o4  (mitochondrion)
   Genes: Mdh2

4. 4-hydroxycinnamate formation, EC 4.2.1.-
   3 4 hydroxyphenyl lactate c9h9o4 -> h2o + 4-Coumarate  (mitochondrion)

5. p-coumaroyl-CoA formation, EC 6.2.1.12
   CoA + atp c10h12n5o13p3 + 4-Coumarate -> amp c10h12n5o7p + diphosphate + p coumaroyl coa c30h38n7o18p3s1  (mitochondrion)

6. 4-hydroxybenzoyl-CoA formation
   h2o + CoA + NAD+ + p coumaroyl coa c30h38n7o18p3s1 -> acetyl-coa + H+ + NADH + 4 hydroxybenoyl coa c28h36n7o18p3s  (mitochondrion)

7. 4-hydroxybenzoate formation, EC 3.1.2.23
   h2o + 4 hydroxybenoyl coa c28h36n7o18p3s -> CoA + H+ + 4-hydroxybenzoate  (mitochondrion)

8. Hydroxybenzoate Decaprenyltransferase, EC 2.5.1.39
   all trans decaprenyl diphosphate + 4-hydroxybenzoate -> diphosphate + 3-decaprenyl-4-hydroxybenzoate  (mitochondrion)
   Genes: Coq2

9. Hydroxylation of 3-Decaprenyl-4-hydroxybenzoate (NADH)
   H+ + NADH + o2 + 3-decaprenyl-4-hydroxybenzoate -> h2o + NAD+ + 3-decaprenyl-4,5-dihdydroxybenzoate  (mitochondrion)
   Genes: Coq6

10. dihydroxydecaprenylbenzoate methyltransferase
   s-adenosyl-l-methionine + 3-decaprenyl-4,5-dihdydroxybenzoate -> H+ + s-adenosyl-l-homocysteine + 3-decaprenyl-4-hydroxy-5-methoxybenzoate  (mitochondrion)
   Genes: Coq3

11. 3-Decaprenyl-4-hydroxy-5-methoxybenzoate decarboxylation, EC 4.1.1
   H+ + 3-decaprenyl-4-hydroxy-5-methoxybenzoate -> co2 + 2-decaprenyl-6-methoxyphenol  (mitochondrion)

12. Ubiquinone biosynthesis monooxgenase COQ6
   o2 + 2-decaprenyl-6-methoxyphenol -> h2o + 2-decaprenyl-6-methoxy-1,4-benzoquinone  (mitochondrion)
   Genes: Coq6

13. Ubiquinone biosynthesis methyltransferase COQ5
   s-adenosyl-l-methionine + 2-decaprenyl-6-methoxy-1,4-benzoquinone -> H+ + s-adenosyl-l-homocysteine + 2-decaprenyl-3-methyl-6-methoxy-1,4-benzoquinone  (mitochondrion)
   Genes: Coq5

14. Ubiquinone biosynthesis COQ7
   H+ + o2 + NADPH + 2-decaprenyl-3-methyl-6-methoxy-1,4-benzoquinone -> h2o + NADP+ + 2-decaprenyl-3-methyl-5-hydroxy-6-methoxy-1,4-benzoquinone  (mitochondrion)
   Genes: Coq7

15. methyltransferase COQ3
   s-adenosyl-l-methionine + 2-decaprenyl-3-methyl-5-hydroxy-6-methoxy-1,4-benzoquinone -> H+ + ubiquinone-10 + s-adenosyl-l-homocysteine  (mitochondrion)
   Genes: Coq3

16. HMR 6907
   3 H+ + o2 + NADPH + 2-decaprenyl-6-methoxyphenol -> h2o + NADP+ + 2-methoxy-6-all trans-decaprenyl-2-methoxy-1,4-benzoquinol  (mitochondrion)
   Genes: Coq6

17. 2-Methoxy-6-Polyprenyl-1, 4-Benzoquinol Methylase
   s-adenosyl-l-methionine + 2-methoxy-6-all trans-decaprenyl-2-methoxy-1,4-benzoquinol -> H+ + s-adenosyl-l-homocysteine + 6-methoxy-3-methyl-2-all-trans-decaprenyl-1,4-benzoquinol  (mitochondrion)
   Genes: Coq5

18. HMR 6909
   H+ + o2 + NADPH + 6-methoxy-3-methyl-2-all-trans-decaprenyl-1,4-benzoquinol -> h2o + NADP+ + 3-demethylubiquinol-10  (mitochondrion)
   Genes: Coq7

19. 3-Demethylubiquinol 3-O-Methyltransferase
   s-adenosyl-l-methionine + 3-demethylubiquinol-10 -> 3 H+ + ubiquinol-10 + s-adenosyl-l-homocysteine  (mitochondrion)
   Genes: Coq3

20. Hydroxylation of 3-Decaprenyl-4-hydroxybenzoate (NADPH)
   H+ + o2 + NADPH + 3-decaprenyl-4-hydroxybenzoate -> h2o + NADP+ + 3-decaprenyl-4,5-dihdydroxybenzoate  (mitochondrion)
   Genes: Coq6

Genes: Sqor, Mdh2, Coq6, Coq3, Coq5, Coq7, Coq2